Pathway: Biosynthesis of secondary metabolites - Pseudomonas taetrolens (part 2 of 3)
KEGG pathway ptae01110
Organism: Pseudomonas taetrolens (Prokaryotes > Bacteria > other Gammaproteobacteria > Pseudomonas)
Genes are placed on KEGG's reference pathway by orthology. The organism may not use every step.

[Glyoxylate cycle (module M00012, partly present)]
2. Citrate <=> cis-Aconitate. Citrate <=> cis-Aconitate + H2O (R01325, EC 4.2.1.3). Catalysed by aconitate hydratase: acnA (NCTC10697_01622); aconitate hydratase 2 / 2-methylisocitrate dehydratase: acnB (NCTC10697_03191).
3. cis-Aconitate <=> Isocitrate. Isocitrate <=> cis-Aconitate + H2O (R01900, EC 4.2.1.3). Catalysed by aconitate hydratase: acnA; aconitate hydratase 2 / 2-methylisocitrate dehydratase: acnB.
4. Isocitrate <=> Glyoxylate. Isocitrate <=> Succinate + Glyoxylate (R00479, EC 4.1.3.1). Catalysed by isocitrate/methylisocitrate lyase: aceA (NCTC10697_01516).
5. Acetyl-CoA + Glyoxylate <=> (S)-Malate. (S)-Malate + CoA <=> Acetyl-CoA + H2O + Glyoxylate (R00472, EC 2.3.3.9). Catalysed by malate synthase: glcB (NCTC10697_00415), glcB-2 (NCTC10697_01919).
6. (S)-Malate <=> Oxaloacetate. Reaction R00342. No gene is listed for this step.

[Pantothenate biosynthesis, valine/L-aspartate => pantothenate (module M00119, partly present)]
1. L-Valine <=> 3-Methyl-2-oxobutanoic acid. Reaction R01214 (ilvE), as in step 5 of module M00019.
2. 3-Methyl-2-oxobutanoic acid <=> 2-Dehydropantoate. 5,10-Methylenetetrahydrofolate + 3-Methyl-2-oxobutanoic acid + H2O <=> Tetrahydrofolate + 2-Dehydropantoate (R01226, EC 2.1.2.11). Catalysed by 3-methyl-2-oxobutanoate hydroxymethyltransferase: panB (NCTC10697_03785).
3. 2-Dehydropantoate <=> (R)-Pantoate. (R)-Pantoate + NADP+ <=> 2-Dehydropantoate + NADPH + H+ (R02472, EC 1.1.1.169). Catalysed by 2-dehydropantoate 2-reductase: panE_1 (NCTC10697_03220).
4. New starting compound: L-Aspartate <=> beta-Alanine. L-Aspartate <=> beta-Alanine + CO2 (R00489, EC 4.1.1.15). Catalysed by glutamate decarboxylase: gadB (NCTC10697_02435).
5. (R)-Pantoate + beta-Alanine <=> Pantothenate. ATP + (R)-Pantoate + beta-Alanine <=> AMP + Diphosphate + Pantothenate (R02473, EC 6.3.2.1). Catalysed by pantoate--beta-alanine ligase: panC (NCTC10697_03786).

[Trehalose biosynthesis, D-glucose-1P => trehalose (module M00565, partly present)]
1. D-Glucose 1-phosphate <=> ADP-glucose. Reaction R00948. No gene is listed for this step.
2. ADP-glucose <=> Amylose. ADP-glucose + Amylose <=> ADP + Amylose (R02421, EC 2.4.1.21). Catalysed by starch synthase: glgA (NCTC10697_01783).
3. Amylose <=> Starch (R02110, EC 2.4.1.18). Catalysed by 1,4-alpha-glucan branching enzyme: glgB (NCTC10697_01776).
4. Starch <=> Maltodextrin. Starch + n H2O <=> (n+1) Maltodextrin (R11261, EC 3.2.1.68). Catalysed by isoamylase: glgX (NCTC10697_01778).
5. Maltodextrin <=> 1-alpha-D-[(1->4)-alpha-D-Glucosyl](n-1)-alpha-D-glucopyranoside (R01824, EC 5.4.99.15). Catalysed by (1->4)-alpha-D-glucan 1-alpha-D-glucosylmutase: treY (NCTC10697_01780).
6. 1-alpha-D-[(1->4)-alpha-D-Glucosyl](n-1)-alpha-D-glucopyranoside <=> alpha,alpha-Trehalose. 1-alpha-D-[(1->4)-alpha-D-Glucosyl](n-1)-alpha-D-glucopyranoside + H2O <=> alpha,alpha-Trehalose + Maltodextrin (R11256, EC 3.2.1.141). Catalysed by maltooligosyltrehalose trehalohydrolase: treZ (NCTC10697_01782).

[Ornithine-ammonia cycle (module M00978, partly present)]
1. Ammonia <=> L-Glutamine. ATP + L-Glutamate + Ammonia <=> ADP + Orthophosphate + L-Glutamine (R00253, EC 6.3.1.2). Catalysed by glutamine synthetase: puuA_1 (NCTC10697_00206), puuA_2 (NCTC10697_00209), puuA_3 (NCTC10697_01392), glnA3 (NCTC10697_03274), glnA (NCTC10697_04258).
2. L-Glutamine <=> Carbamoyl phosphate. 2 ATP + L-Glutamine + HCO3- + H2O <=> 2 ADP + Orthophosphate + L-Glutamate + Carbamoyl phosphate (R00575, EC 6.3.5.5). Catalysed by carbamoyl-phosphate synthase large subunit: carB (NCTC10697_03810).
3. Carbamoyl phosphate <=> L-Citrulline. Carbamoyl phosphate + L-Ornithine <=> Orthophosphate + L-Citrulline (R01398, EC 2.1.3.3). Catalysed by ornithine carbamoyltransferase: argF (NCTC10697_00984), arcB (NCTC10697_03383).
4. L-Citrulline <=> N-(L-Arginino)succinate. ATP + L-Citrulline + L-Aspartate <=> AMP + Diphosphate + N-(L-Arginino)succinate (R01954, EC 6.3.4.5). Catalysed by argininosuccinate synthase: argG (NCTC10697_00990).
5. N-(L-Arginino)succinate <=> L-Arginine. N-(L-Arginino)succinate <=> Fumarate + L-Arginine (R01086, EC 4.3.2.1). Catalysed by argininosuccinate lyase: argH (NCTC10697_04376).
6. L-Arginine <=> CO2 + Ammonia. Reaction R13308. No gene is listed for this step.

[C10-C20 isoprenoid biosynthesis, bacteria (module M00364, partly present)]
1. Dimethylallyl diphosphate + Isopentenyl diphosphate <=> Geranyl diphosphate. Dimethylallyl diphosphate + Isopentenyl diphosphate <=> Diphosphate + Geranyl diphosphate (R01658, EC 2.5.1.1). Catalysed by geranylgeranyl diphosphate synthase, type II: ispA (NCTC10697_00578).
2. Geranyl diphosphate + Isopentenyl diphosphate <=> trans,trans-Farnesyl diphosphate. Geranyl diphosphate + Isopentenyl diphosphate <=> Diphosphate + trans,trans-Farnesyl diphosphate (R02003, EC 2.5.1.10). Catalysed by geranylgeranyl diphosphate synthase, type II: ispA.
3. trans,trans-Farnesyl diphosphate + Isopentenyl diphosphate <=> Geranylgeranyl diphosphate. trans,trans-Farnesyl diphosphate + Isopentenyl diphosphate <=> Diphosphate + Geranylgeranyl diphosphate (R02061, EC 2.5.1.29). Catalysed by geranylgeranyl diphosphate synthase, type II: ispA.

[Further reactions]
- 3-Oxo-OPC8-CoA <=> OPC6-CoA. OPC6-CoA + Acetyl-CoA <=> CoA + 3-Oxo-OPC8-CoA (R07891, EC 2.3.1.16). Catalysed by acetyl-CoA acyltransferase: pcaF_2 (NCTC10697_01828), fadA_2 (NCTC10697_01832), fadA_1 (NCTC10697_01331).
- 3-Oxo-OPC6-CoA <=> OPC4-CoA. OPC4-CoA + Acetyl-CoA <=> CoA + 3-Oxo-OPC6-CoA (R07895, EC 2.3.1.16). Catalysed by acetyl-CoA acyltransferase: pcaF_2, fadA_2, fadA_1.
- 3-Oxo-OPC4-CoA <=> (+)-7-Isojasmonic acid CoA. (+)-7-Isojasmonic acid CoA + Acetyl-CoA <=> CoA + 3-Oxo-OPC4-CoA (R07899, EC 2.3.1.16). Catalysed by acetyl-CoA acyltransferase: pcaF_2, fadA_2, fadA_1.
- Acetyl-CoA <=> Acetoacetyl-CoA. 2 Acetyl-CoA <=> CoA + Acetoacetyl-CoA (R00238, EC 2.3.1.16, 2.3.1.9). Catalysed by acetyl-CoA C-acetyltransferase: pcaF_2, fadA_2, thlA1 (NCTC10697_01869), thlA_1 (NCTC10697_01895), bktB (NCTC10697_02607), thlA_2 (NCTC10697_03789), fadI (NCTC10697_03945); acetyl-CoA acyltransferase: pcaF_2, fadA_2, fadA_1.
- (S)-3-Hydroxy-3-methylglutaryl-CoA <=> (R)-Mevalonate. (R)-Mevalonate + CoA + 2 NAD+ <=> (S)-3-Hydroxy-3-methylglutaryl-CoA + 2 NADH + 2 H+ (R02081, EC 1.1.1.88). Catalysed by hydroxymethylglutaryl-CoA reductase: mvaA (NCTC10697_02276).
- trans-Anhydromevalonate 5-phosphate <=> Isopentenyl phosphate. trans-Anhydromevalonate 5-phosphate <=> Isopentenyl phosphate + CO2 (R12895, EC 4.1.1.126). Catalysed by flavin prenyltransferase: NCTC10697_00606.
- 1,4-Dihydroxy-2-naphthoyl-CoA <=> 1,4-Dihydroxy-2-naphthoate. 1,4-Dihydroxy-2-naphthoyl-CoA + H2O <=> 1,4-Dihydroxy-2-naphthoate + CoA (R07262, EC 3.1.2.28). Catalysed by 1,4-dihydroxy-2-naphthoyl-CoA hydrolase: NCTC10697_03071.
- 2-Phosphoglycolate <=> Glycolate. 2-Phosphoglycolate + H2O <=> Glycolate + Orthophosphate (R01334, EC 3.1.3.18). Catalysed by phosphoglycolate phosphatase: NCTC10697_00035, gph_1 (NCTC10697_00474), ppaX_2 (NCTC10697_01232).
- Glycolate + Oxygen <=> Glyoxylate + Hydrogen peroxide (R00475, EC 1.1.3.15). Catalysed by glycolate dehydrogenase FAD-linked subunit: NCTC10697_01923; glycolate dehydrogenase FAD-binding subunit: glcE (NCTC10697_01922); glycolate dehydrogenase iron-sulfur subunit: glcF (NCTC10697_01921).
- Hydrogen peroxide <=> Oxygen. 2 Hydrogen peroxide <=> Oxygen + 2 H2O (R00009, EC 1.11.1.6). Catalysed by catalase: katE (NCTC10697_00142), katA (NCTC10697_00547), srpA (NCTC10697_02017).
- Glyoxylate + L-Glutamate <=> 2-Oxoglutarate + Glycine. Glycine + 2-Oxoglutarate <=> Glyoxylate + L-Glutamate (R00372, EC 2.6.1.-). Catalysed by 2-aminoadipate transaminase: lysN (NCTC10697_02905).
- Glycine <=> L-Serine. 5,10-Methylenetetrahydrofolate + Glycine + H2O <=> Tetrahydrofolate + L-Serine (R00945, EC 2.1.2.1). Catalysed by glycine hydroxymethyltransferase: glyA2 (NCTC10697_00395), glyA (NCTC10697_00729).
- Hydroxypyruvate <=> D-Glycerate. D-Glycerate + NAD+ <=> Hydroxypyruvate + NADH + H+ (R01388, EC 1.1.1.29, 1.1.1.81). Catalysed by glycerate dehydrogenase: hprA (NCTC10697_00826); glyoxylate/hydroxypyruvate/2-ketogluconate reductase: tkrA_2 (NCTC10697_03584).
- Hydroxypyruvate <=> D-Glycerate. D-Glycerate + NADP+ <=> Hydroxypyruvate + NADPH + H+ (R01392, EC 1.1.1.79, 1.1.1.81). Catalysed by glyoxylate/hydroxypyruvate/2-ketogluconate reductase: tkrA_2.
- Glycine <=> Ammonia. Glycine + Tetrahydrofolate + NAD+ <=> 5,10-Methylenetetrahydrofolate + Ammonia + CO2 + NADH + H+ (R01221, EC 1.4.1.27). Catalysed by glycine cleavage system P protein (glycine dehydrogenase): gcvP1 (NCTC10697_03389); dihydrolipoyl dehydrogenase: lpdG (NCTC10697_01477), lpdV (NCTC10697_02847); glycine cleavage system T protein (aminomethyltransferase): gcvT_1 (NCTC10697_03391), gcvT_2 (NCTC10697_04332); glycine cleavage system H protein: gcvH_1 (NCTC10697_03388), gcvH (NCTC10697_04331).
- Demethylmenaquinol <=> Menaquinol. Demethylmenaquinol + S-Adenosyl-L-methionine <=> Menaquinol + S-Adenosyl-L-homocysteine (R09736, EC 2.1.1.163). Catalysed by demethylmenaquinone methyltransferase / 2-methoxy-6-polyprenyl-1,4-benzoquinol methylase: ubiE_2.
- 3,4-Dihydroxy-L-phenylalanine <=> 4,5-seco-Dopa. 3,4-Dihydroxy-L-phenylalanine + Oxygen <=> 4,5-seco-Dopa (R08836, EC 1.13.11.-). Catalysed by 4,5-DOPA dioxygenase extradiol: ygiD (NCTC10697_01301).
- D-Fructose 6-phosphate <=> D-Mannose 6-phosphate. D-Mannose 6-phosphate <=> D-Fructose 6-phosphate (R00772, EC 5.3.1.8). Catalysed by mannose-1-phosphate guanylyltransferase / mannose-6-phosphate isomerase: manC (NCTC10697_01322).
- D-Mannose 6-phosphate <=> D-Mannose 1-phosphate (R01818, EC 5.4.2.8). Catalysed by phosphomannomutase / phosphoglucomutase: algC (NCTC10697_00096).
- D-Mannose 1-phosphate <=> GDP-mannose. GTP + D-Mannose 1-phosphate <=> Diphosphate + GDP-mannose (R00885, EC 2.7.7.13). Catalysed by mannose-1-phosphate guanylyltransferase / mannose-6-phosphate isomerase: manC.
- Anthraniloyl-CoA <=> 2-Methylquinolin-4-ol. Anthraniloyl-CoA + 2 Malonyl-CoA <=> 2-Methylquinolin-4-ol + 3 CO2 + 3 CoA (R12049, EC 2.3.1.-). Catalysed by acyl carrier protein: acpP_1 (NCTC10697_01240), NCTC10697_04144, acpP_2 (NCTC10697_04145).
- Indoleglycerol phosphate <=> Indole. Indoleglycerol phosphate <=> Indole + D-Glyceraldehyde 3-phosphate (R02340, EC 4.2.1.20). Catalysed by tryptophan synthase alpha chain: trpA; tryptophan synthase beta chain: trpB.
- L-Methionine <=> S-Adenosyl-L-methionine. Orthophosphate + Diphosphate + S-Adenosyl-L-methionine <=> ATP + L-Methionine + H2O (R00177, EC 2.5.1.6). Catalysed by S-adenosylmethionine synthetase: metK (NCTC10697_00343).
- L-4-Hydroxyphenylglycine + L-Arginine + L-Serine <=> Nocardicin G. 5 ATP + 3 L-4-Hydroxyphenylglycine + L-Arginine + L-Serine + H2O <=> 5 AMP + 5 Diphosphate + Nocardicin G + L-4-Hydroxyphenylglycyl-L-arginine (R10880). Catalysed by MbtH protein: mbtH (NCTC10697_01643).
- N6-Hydroxy-L-lysine <=> N6-Acetyl-N6-hydroxy-L-lysine. Acetyl-CoA + N6-Hydroxy-L-lysine <=> CoA + N6-Acetyl-N6-hydroxy-L-lysine (R03168, EC 2.3.1.102). Catalysed by acetyl CoA:N6-hydroxylysine acetyl transferase: iucB (NCTC10697_01633).
- L-Arogenate <=> L-Phenylalanine. L-Arogenate <=> L-Phenylalanine + H2O + CO2 (R00691, EC 4.2.1.51). Catalysed by chorismate mutase / prephenate dehydratase: pheA.
- 3-Dehydroshikimate <=> 3,4-Dihydroxybenzoate. 3-Dehydroshikimate <=> 3,4-Dihydroxybenzoate + H2O (R01627, EC 4.2.1.118). Catalysed by 3-dehydroshikimate dehydratase: hpd_1 (NCTC10697_00707).
- L-Glutamate + L-Cysteine => gamma-L-Glutamyl-L-cysteine. ATP + L-Glutamate + L-Cysteine <=> ADP + Orthophosphate + gamma-L-Glutamyl-L-cysteine (R00894, EC 6.3.2.2). Catalysed by glutamate---cysteine ligase: gshA (NCTC10697_04246).
- trans,trans-Farnesyl diphosphate <=> di-trans,poly-cis-Undecaprenyl diphosphate. trans,trans-Farnesyl diphosphate + 8 Isopentenyl diphosphate <=> di-trans,poly-cis-Undecaprenyl diphosphate + 8 Diphosphate (R06447, EC 2.5.1.31). Catalysed by undecaprenyl diphosphate synthase: uppS (NCTC10697_03453).
- trans,trans-Farnesyl diphosphate <=> all-trans-Octaprenyl diphosphate. trans,trans-Farnesyl diphosphate + 5 Isopentenyl diphosphate <=> all-trans-Octaprenyl diphosphate + 5 Diphosphate (R09248, EC 2.5.1.90). Catalysed by octaprenyl-diphosphate synthase: ispB (NCTC10697_00743).
- Acyl-carrier protein + Malonyl-CoA <=> Malonyl-[acyl-carrier protein]. Malonyl-CoA + Acyl-carrier protein <=> CoA + Malonyl-[acyl-carrier protein] (R01626, EC 2.3.1.39). Catalysed by [acyl-carrier-protein] S-malonyltransferase: fabD (NCTC10697_01238).
- Acetyl-CoA <=> Malonyl-CoA. ATP + Acetyl-CoA + HCO3- <=> ADP + Orthophosphate + Malonyl-CoA (R00742, EC 6.4.1.2). Catalysed by acetyl-CoA carboxylase, biotin carboxylase subunit: accC (NCTC10697_02264), accC_2 (NCTC10697_03980); acetyl-CoA carboxylase carboxyl transferase subunit alpha: accA (NCTC10697_03441); acetyl-CoA carboxylase carboxyl transferase subunit beta: accD (NCTC10697_02594); acetyl-CoA carboxylase biotin carboxyl carrier protein: accB2 (NCTC10697_02263), accB (NCTC10697_03979).
- Acetaldehyde <=> Acetate. Acetaldehyde + NAD+ + H2O <=> Acetate + NADH + H+ (R00710, EC 1.2.1.3). Catalysed by aldehyde dehydrogenase (NAD+): NCTC10697_02324.
- Acetate <=> Acetyl-CoA. ATP + Acetate + CoA <=> AMP + Diphosphate + Acetyl-CoA (R00235, EC 6.2.1.1). Catalysed by acetyl-CoA synthetase: acs (NCTC10697_01867), acsA_1 (NCTC10697_03329).
- Propanoyl-CoA + Acetyl-CoA <=> 2-Methylacetoacetyl-CoA. Propanoyl-CoA + Acetyl-CoA <=> CoA + 2-Methylacetoacetyl-CoA (R00927, EC 2.3.1.16). Catalysed by acetyl-CoA acyltransferase: pcaF_2, fadA_2, fadA_1.
- cis-beta-D-Glucosyl-2-hydroxycinnamate <=> cis-2-Hydroxycinnamate. cis-beta-D-Glucosyl-2-hydroxycinnamate + H2O <=> cis-2-Hydroxycinnamate + D-Glucose (R04998, EC 3.2.1.21). Catalysed by beta-glucosidase: bglX (NCTC10697_03258).
- Acetaldehyde <=> Acetate. Acetaldehyde + NADP+ + H2O <=> Acetate + NADPH + H+ (R00711, EC 1.2.1.-). Catalysed by aldehyde dehydrogenase: aldB (NCTC10697_00603).
- Malonyl-CoA <=> Dodecanoyl-[acyl-carrier protein]. Malonyl-CoA + Acetyl-CoA <=> Dodecanoyl-[acyl-carrier protein] (R11671). Catalysed by 3-oxoacyl-[acyl-carrier protein] reductase: fabG_1 (NCTC10697_01082), fabG_2 (NCTC10697_01239), fabG_6 (NCTC10697_02083), fabG_8 (NCTC10697_02465), fabG_10 (NCTC10697_02753), fabG_14 (NCTC10697_03946), fabG_15 (NCTC10697_04161); enoyl-[acyl-carrier protein] reductase I: fabI (NCTC10697_03170); [acyl-carrier-protein] S-malonyltransferase: fabD.
- 4-Hydroxybenzoyl-CoA <=> 4-Hydroxybenzoate. 4-Hydroxybenzoyl-CoA + H2O <=> 4-Hydroxybenzoate + CoA (R01301, EC 3.1.2.23). Catalysed by 4-hydroxybenzoyl-CoA thioesterase: ybgC (NCTC10697_03206).
- L-Aspartate <=> Oxaloacetate. L-Aspartate + 2-Oxoglutarate <=> Oxaloacetate + L-Glutamate (R00355, EC 2.6.1.1). Catalysed by aspartate aminotransferase: aspC_2.
- Oxaloacetate <=> Phosphoenolpyruvate. ATP + Oxaloacetate <=> ADP + Phosphoenolpyruvate + CO2 (R00341, EC 4.1.1.49). Catalysed by phosphoenolpyruvate carboxykinase (ATP): pckA (NCTC10697_04237).
- Pyruvate <=> Phosphoenolpyruvate. ATP + Pyruvate + H2O <=> AMP + Phosphoenolpyruvate + Orthophosphate (R00199, EC 2.7.9.2). Catalysed by pyruvate, water dikinase: ppsA (NCTC10697_01192).
- Pyruvate <=> Phosphoenolpyruvate. ATP + Pyruvate <=> ADP + Phosphoenolpyruvate (R00200, EC 2.7.1.40). Catalysed by pyruvate kinase: pykA (NCTC10697_03238).
- Pyruvate <=> Acetyl-CoA. Pyruvate + CoA + NAD+ <=> Acetyl-CoA + CO2 + NADH + H+ (R00209, EC 1.2.1.104). Catalysed by pyruvate dehydrogenase E1 component: aceE (NCTC10697_04128); dihydrolipoyl dehydrogenase: lpdG, lpdV; pyruvate dehydrogenase E2 component (dihydrolipoyllysine-residue acetyltransferase): aceF (NCTC10697_04129).
- 4-Coumarate <=> 4-Hydroxystyrene. 4-Coumarate <=> 4-Hydroxystyrene + CO2 (R02952, EC 4.1.1.102). Catalysed by flavin prenyltransferase: NCTC10697_00606.
- L-Tyrosine <=> 3-(4-Hydroxyphenyl)pyruvate. L-Tyrosine + 2-Oxoglutarate <=> 3-(4-Hydroxyphenyl)pyruvate + L-Glutamate (R00734, EC 2.6.1.1, 2.6.1.57, 2.6.1.9). Catalysed by aspartate aminotransferase: aspC_2; histidinol-phosphate aminotransferase: hisC2, hisC_1; aromatic-amino-acid transaminase: tyrB.
- Dimethylallyl diphosphate <=> tRNA containing 6-isopentenyladenosine. Dimethylallyl diphosphate + tRNA adenine <=> Diphosphate + tRNA containing 6-isopentenyladenosine (R01122, EC 2.5.1.75). Catalysed by tRNA dimethylallyltransferase: miaA (NCTC10697_04073).
- Dimethylallyl diphosphate <=> 1-Hydroxy-2-methyl-2-butenyl 4-diphosphate. Dimethylallyl diphosphate + 2 Oxidized ferredoxin + H2O <=> 1-Hydroxy-2-methyl-2-butenyl 4-diphosphate + 2 Reduced ferredoxin + 2 H+ (R08210, EC 1.17.7.4). Catalysed by 4-hydroxy-3-methylbut-2-en-1-yl diphosphate reductase: ispH.
- Menaquinone <=> Menaquinol. Menaquinone + H+ + NADH <=> Menaquinol + NAD+ (R02964, EC 1.6.5.2). Catalysed by NAD(P)H dehydrogenase (quinone): kefF (NCTC10697_02323); NAD(P)H dehydrogenase (quinone): wrbA (NCTC10697_01126).
- 2,3-Dihydroxybenzoate <=> Enterochelin. 6 ATP + 3 2,3-Dihydroxybenzoate + 3 L-Serine <=> Enterochelin + 6 AMP + 6 Diphosphate (R07644, EC 6.3.2.14). Catalysed by enterobactin synthetase component D / holo-[acyl-carrier protein] synthase: NCTC10697_01116.
- Isochorismate <=> Salicylate. Isochorismate <=> Salicylate + Pyruvate (R06602, EC 4.2.99.21). Catalysed by isochorismate pyruvate lyase: pchB (NCTC10697_00733).
- Phylloquinol <=> Phylloquinone. Phylloquinone + NADH + H+ <=> Phylloquinol + NAD+ (R03816, EC 1.6.5.2). Catalysed by NAD(P)H dehydrogenase (quinone): kefF; NAD(P)H dehydrogenase (quinone): wrbA.
- L-Valine <=> 3-Methyl-2-oxobutanoic acid. L-Valine + Pyruvate <=> 3-Methyl-2-oxobutanoic acid + L-Alanine (R01215, EC 2.6.1.66). Catalysed by alanine-synthesizing transaminase: NCTC10697_01304.
- L-Valine <=> 3-Methyl-2-oxobutanoic acid. L-Valine + H2O + NAD+ <=> 3-Methyl-2-oxobutanoic acid + Ammonia + NADH + H+ (R01434, EC 1.4.1.9). Catalysed by leucine dehydrogenase: ldh_1 (NCTC10697_03144), ldh_2 (NCTC10697_03593).
- L-Isoleucine <=> (S)-3-Methyl-2-oxopentanoic acid. L-Isoleucine + NAD+ + H2O <=> (S)-3-Methyl-2-oxopentanoic acid + Ammonia + NADH + H+ (R02196, EC 1.4.1.9). Catalysed by leucine dehydrogenase: ldh_1, ldh_2.
- 2-Oxoglutarate <=> Succinyl-CoA. 2-Oxoglutarate + CoA + NAD+ <=> Succinyl-CoA + CO2 + NADH + H+ (R08549, EC 1.2.1.105). Catalysed by 2-oxoglutarate dehydrogenase E1 component: sucA (NCTC10697_01475); dihydrolipoyl dehydrogenase: lpdG, lpdV; 2-oxoglutarate dehydrogenase E2 component (dihydrolipoamide succinyltransferase): sucB (NCTC10697_01476).
- L-Glutamate <=> 2-Oxoglutarate. 2 L-Glutamate + NADP+ <=> L-Glutamine + 2-Oxoglutarate + NADPH + H+ (R00114, EC 1.4.1.13). Catalysed by glutamate synthase (NADPH) large chain: gltB_2 (NCTC10697_04183); glutamate synthase (NADPH) small chain: gltD_2 (NCTC10697_04182).
- L-Glutamate <=> L-Glutamyl 5-phosphate. ATP + L-Glutamate <=> ADP + L-Glutamyl 5-phosphate (R00239, EC 2.7.2.11). Catalysed by glutamate 5-kinase: proB (NCTC10697_00747).
- L-Glutamate <=> N-Acetyl-L-glutamate. Acetyl-CoA + L-Glutamate <=> CoA + N-Acetyl-L-glutamate (R00259, EC 2.3.1.1). Catalysed by glutamate N-acetyltransferase / amino-acid N-acetyltransferase: argJ (NCTC10697_03225); amino-acid N-acetyltransferase: argA (NCTC10697_04247).
- N-Acetyl-L-glutamate <=> N-Acetyl-L-glutamate 5-phosphate. ATP + N-Acetyl-L-glutamate <=> ADP + N-Acetyl-L-glutamate 5-phosphate (R02649, EC 2.7.2.8). Catalysed by acetylglutamate kinase: argB (NCTC10697_00097).
- L-Glutamate + L-Aspartate 4-semialdehyde <=> 2-Oxoglutarate + L-2,4-Diaminobutanoate (R06977, EC 2.6.1.76). Catalysed by diaminobutyrate-2-oxoglutarate transaminase: dat (NCTC10697_01642).
- Uroporphyrinogen I <=> Coproporphyrinogen I. Uroporphyrinogen I <=> Coproporphyrinogen I + 4 CO2 (R04972, EC 4.1.1.37). Catalysed by uroporphyrinogen decarboxylase: hemE.
- Protoporphyrin <=> Magnesium protoporphyrin. ATP + Protoporphyrin + Magnesium cation + H2O <=> ADP + Orthophosphate + Magnesium protoporphyrin + 2 H+ (R03877, EC 6.6.1.1). Catalysed by magnesium chelatase subunit I: bchI (NCTC10697_02205).
- Heme <=> Heme O. Heme + H2O + trans,trans-Farnesyl diphosphate <=> Heme O + Diphosphate (R07411, EC 2.5.1.141). Catalysed by heme o synthase: cyoE-1 (NCTC10697_00137), cyoE (NCTC10697_00881).
- Heme O <=> Heme A. Heme O + H2O + 2 Acceptor <=> Heme A + 2 Reduced acceptor (R07412, EC 1.17.99.9). Catalysed by heme a synthase: ctaA (NCTC10697_00136).
- Heme <=> Biliverdin-IX-delta. Heme + 3 Reduced acceptor + 3 Oxygen <=> Biliverdin-IX-delta + CO + Fe2+ + 3 Acceptor + 3 H2O (R11816, EC 1.14.99.58). Catalysed by heme oxygenase (biliverdin-IX-beta and delta-forming): hemO (NCTC10697_03378); heme oxygenase (biliverdin-IX-beta and delta-forming): NCTC10697_01083.
- 3-Phospho-D-glycerate <=> 3-Phospho-D-glyceroyl phosphate. ATP + 3-Phospho-D-glycerate <=> ADP + 3-Phospho-D-glyceroyl phosphate (R01512, EC 2.7.2.3). Catalysed by phosphoglycerate kinase: pgk (NCTC10697_00347).
- 3-Phospho-D-glycerate <=> 3-Phosphonooxypyruvate. 3-Phospho-D-glycerate + NAD+ <=> 3-Phosphonooxypyruvate + NADH + H+ (R01513, EC 1.1.1.95). Catalysed by D-3-phosphoglycerate dehydrogenase / 2-oxoglutarate reductase: serA (NCTC10697_00174).
- L-Serine <=> Pyruvate. L-Serine <=> Pyruvate + Ammonia (R00220, EC 4.3.1.17, 4.3.1.19). Catalysed by L-serine dehydratase: sdaA (NCTC10697_00368), sdaB (NCTC10697_03390); threonine dehydratase: ilvA_1 (NCTC10697_00237), tdcB (NCTC10697_00684), ilvA_2 (NCTC10697_02729).
- L-Serine <=> O-Phospho-L-serine. O-Phospho-L-serine + H2O <=> L-Serine + Orthophosphate (R00582, EC 3.1.3.3). Catalysed by phosphoserine phosphatase: serB_3 (NCTC10697_04087).
- O-Phospho-L-serine <=> 3-Phosphonooxypyruvate. O-Phospho-L-serine + 2-Oxoglutarate <=> 3-Phosphonooxypyruvate + L-Glutamate (R04173, EC 2.6.1.52). Catalysed by phosphoserine aminotransferase: serC (NCTC10697_01562).
- L-Homocysteine <=> L-Methionine. 5-Methyltetrahydrofolate + L-Homocysteine <=> Tetrahydrofolate + L-Methionine (R00946, EC 2.1.1.13). Catalysed by 5-methyltetrahydrofolate--homocysteine methyltransferase: metH (NCTC10697_02109).
- 2-(2'-Methylthio)ethylmalic acid <=> 3-(2'-Methylthio)ethylmalic acid (R08620, EC 4.2.1.170). Catalysed by 3-isopropylmalate/(R)-2-methylmalate dehydratase large subunit: leuC_1, leuC_2.
- 2-Oxo-5-methylthiopentanoic acid <=> Homomethionine. 2-Oxo-5-methylthiopentanoic acid + L-Amino acid <=> Homomethionine + 2-Oxo acid (R08622, EC 2.6.1.-). Catalysed by branched-chain amino acid aminotransferase: ilvE.
- L-Homocysteine <=> L-Methionine. 5-Methyltetrahydropteroyltri-L-glutamate + L-Homocysteine <=> Tetrahydropteroyltri-L-glutamate + L-Methionine (R04405, EC 2.1.1.14). Catalysed by 5-methyltetrahydropteroyltriglutamate--homocysteine methyltransferase: metE (NCTC10697_00970).
- D-Glycerate <=> 2-Phospho-D-glycerate. D-Glycerate + ATP <=> 2-Phospho-D-glycerate + ADP (R08572, EC 2.7.1.165). Catalysed by glycerate 2-kinase: glxK (NCTC10697_02236).
- 2-Phospho-D-glycerate <=> Phosphoenolpyruvate. 2-Phospho-D-glycerate <=> Phosphoenolpyruvate + H2O (R00658, EC 4.2.1.11). Catalysed by enolase 1/2/3: eno (NCTC10697_03438).
- 2-Phospho-D-glycerate <=> 3-Phospho-D-glycerate (R01518, EC 5.4.2.12). Catalysed by 2,3-bisphosphoglycerate-independent phosphoglycerate mutase: gpmI (NCTC10697_04267).
- Ammonia <=> Carbamoyl phosphate. ATP + Ammonia + HCO3- <=> ADP + Carbamoyl phosphate + H2O (R00150, EC 2.7.2.2). Catalysed by carbamate kinase: arcC1 (NCTC10697_03384).
- Ammonia <=> L-Glutamine. L-Glutamine + H2O <=> L-Glutamate + Ammonia (R00256, EC 3.5.1.2, 3.5.1.38, 6.3.5.5). Catalysed by glutaminase: glsA1 (NCTC10697_02434); carbamoyl-phosphate synthase large subunit: carB; glutamin-(asparagin-)ase: ansB_2 (NCTC10697_02838).
- L-Proline <=> (S)-1-Pyrroline-5-carboxylate. L-Proline + NAD+ <=> (S)-1-Pyrroline-5-carboxylate + NADH + H+ (R01248, EC 1.5.1.2). Catalysed by pyrroline-5-carboxylate reductase: proC_1 (NCTC10697_00296).
- L-Proline <=> (S)-1-Pyrroline-5-carboxylate. L-Proline + NADP+ <=> (S)-1-Pyrroline-5-carboxylate + NADPH + H+ (R01251, EC 1.5.1.2). Catalysed by pyrroline-5-carboxylate reductase: proC_1.
- L-Proline <=> (S)-1-Pyrroline-5-carboxylate. L-Proline + Quinone <=> (S)-1-Pyrroline-5-carboxylate + Hydroquinone (R01253, EC 1.5.5.2). Catalysed by RHH-type transcriptional regulator, proline utilization regulon repressor / proline dehydrogenase / delta 1-pyrroline-5-carboxylate dehydrogenase: putA (NCTC10697_04134).
- ATP + Glycerol <=> ADP + sn-Glycerol 3-phosphate (R00847, EC 2.7.1.30). Catalysed by glycerol kinase: glpK (NCTC10697_00980).
- Links D-Glyceraldehyde and D-Glycerate. D-Glyceraldehyde + NAD+ + H2O <=> D-Glycerate + NADH + H+ (R01752, EC 1.2.1.3). Catalysed by aldehyde dehydrogenase (NAD+): NCTC10697_02324.
- CDP-diacylglycerol <=> Phosphatidylserine. CDP-diacylglycerol + L-Serine <=> CMP + Phosphatidylserine (R01800, EC 2.7.8.8). Catalysed by CDP-diacylglycerol---serine O-phosphatidyltransferase: pssA (NCTC10697_02237); CDP-diacylglycerol---serine O-phosphatidyltransferase: pssA_2 (NCTC10697_03761).
- Phosphatidylserine <=> Phosphatidylethanolamine. Phosphatidylserine <=> Phosphatidylethanolamine + CO2 (R02055, EC 4.1.1.65). Catalysed by phosphatidylserine decarboxylase: psd (NCTC10697_04086).
- Phosphatidate <=> CDP-diacylglycerol. CTP + Phosphatidate <=> Diphosphate + CDP-diacylglycerol (R01799, EC 2.7.7.41). Catalysed by phosphatidate cytidylyltransferase: cdsA (NCTC10697_03452).
- Phosphatidate <=> 1-Acyl-sn-glycerol 3-phosphate. Phosphatidate + CoA <=> 1-Acyl-sn-glycerol 3-phosphate + Acyl-CoA (R02241, EC 2.3.1.51). Catalysed by 1-acyl-sn-glycerol-3-phosphate acyltransferase: hdtS (NCTC10697_00008), plsC (NCTC10697_01284).
- 1,2-Diacyl-sn-glycerol <=> Phosphatidate. ATP + 1,2-Diacyl-sn-glycerol <=> ADP + Phosphatidate (R02240, EC 2.7.1.107). Catalysed by diacylglycerol kinase (ATP): dgkA (NCTC10697_01062).
- ADP <=> ATP. ATP + NDP <=> ADP + Nucleoside triphosphate (R00331, EC 2.7.4.6). Catalysed by nucleoside-diphosphate kinase: ndk (NCTC10697_00922).
- L-Glutamate 5-semialdehyde <=> L-Glutamyl 5-phosphate. L-Glutamate 5-semialdehyde + Orthophosphate + NADP+ <=> L-Glutamyl 5-phosphate + NADPH + H+ (R03313, EC 1.2.1.41). Catalysed by glutamate-5-semialdehyde dehydrogenase: proA_2 (NCTC10697_00615).
- N-Acetyl-L-glutamate 5-semialdehyde <=> N-Acetyl-L-glutamate 5-phosphate. N-Acetyl-L-glutamate 5-semialdehyde + Orthophosphate + NADP+ <=> N-Acetyl-L-glutamate 5-phosphate + NADPH + H+ (R03443, EC 1.2.1.38). Catalysed by N-acetyl-gamma-glutamyl-phosphate reductase: argC (NCTC10697_00489).
- L-Ornithine <=> Putrescine. L-Ornithine <=> Putrescine + CO2 (R00670, EC 4.1.1.17). Catalysed by ornithine decarboxylase: ldc (NCTC10697_00795).
